939_or_mb1_mdr_rdr_dp_mb2_lib_bz_fix (JorgeAEP/JorgeEspejel_MasterThesis): Nucleotide Salvage Pathway
Organism: an organism or community that the file does not name
112 reactions and 97 genes.
The model file names no subsystems; reactions are grouped by the subsystem or pathway that their identifiers have in BiGG, VMH, KEGG or MetaCyc, so a group may be only a fragment of its pathway.

1. 2',3'-cyclic-nucleotide phosphodiesterase (UMP) (periplasm) (23PDE2pp), EC 3.1.4.16
   2',3'-Cyclic UMP + H2O => 3 UMP + H+  (periplasm)
   Genes: GFFONJ_02871

2. 3'-nucleotidase (UMP) (periplasm) (3NTD2pp), EC 3.1.3.6
   3 UMP + H2O => Phosphate + Uridine  (periplasm)
   Genes: GFFONJ_02871

3. 2',3'-cyclic-nucleotide phosphodiesterase (CMP) (periplasm) (23PDE4pp), EC 3.1.4.16
   2',3'-Cyclic CMP + H2O => 3 CMP + H+  (periplasm)
   Genes: GFFONJ_02871

4. 3'-nucleotidase (CMP) (periplasm) (3NTD4pp), EC 3.1.3.6
   3 CMP + H2O => Cytidine + Phosphate  (periplasm)
   Genes: GFFONJ_02871

5. 2',3'-cyclic-nucleotide phosphodiesterase (AMP) (periplasm) (23PDE7pp), EC 3.1.4.16
   2',3'-Cyclic AMP + H2O => 3 AMP + H+  (periplasm)
   Genes: GFFONJ_02871

6. 3'-nucleotidase (AMP) (periplasm) (3NTD7pp), EC 3.1.3.6
   3 AMP + H2O => Adenosine + Phosphate  (periplasm)
   Genes: GFFONJ_02871

7. 2',3'-cyclic-nucleotide phosphodiesterase (GMP) (periplasm) (23PDE9pp), EC 3.1.4.16
   2',3'-Cyclic GMP + H2O => Guanosine 3 phosphate + H+  (periplasm)
   Genes: GFFONJ_02871

8. 3'-nucleotidase (GMP) (periplasm) (3NTD9pp), EC 3.1.3.6
   Guanosine 3 phosphate + H2O => Guanosine + Phosphate  (periplasm)
   Genes: GFFONJ_02871

9. Adenylate kinase (ADK1), EC 2.7.4.3
   AMP + ATP <=> 2 ADP  (cytosol)
   Genes: GFFONJ_03686

10. Adentylate kinase (GTP) (ADK3), EC 2.7.4.10, 2.7.4.4
   AMP + GTP <=> ADP + GDP  (cytosol)
   Genes: GFFONJ_03686

11. Adenylate cyclase (ADNCYC), EC 4.6.1.1
   ATP => CAMP + Diphosphate  (cytosol)
   Genes: GFFONJ_01039 or GFFONJ_02110 or GFFONJ_02319 or GFFONJ_03988

12. 3',5'-cyclic-nucleotide phosphodiesterase (PDE1), EC 3.1.4.17, 3.1.4.53
   CAMP + H2O => AMP + H+  (cytosol)
   Genes: GFFONJ_00162 or GFFONJ_00555 or GFFONJ_01731

13. ADPribose diphosphatase (ADPRDP), EC 3.6.1.13
   ADPribose + H2O => AMP + 2 H+ + Alpha-D-Ribose 5-phosphate  (cytosol)
   Genes: GFFONJ_00182 or GFFONJ_02736

14. AMP nucleosidase (AMPN), EC 3.2.2.4
   AMP + H2O => Adenine + Alpha-D-Ribose 5-phosphate  (cytosol)
   Genes: GFFONJ_03591

15. Adenine deaminase (ADD), EC 3.5.4.2
   Adenine + H2O + H+ => Hypoxanthine + Ammonium  (cytosol)
   Genes: GFFONJ_02725 or GFFONJ_03979

16. Hypoxanthine dehydrogenase (HXAND), EC 1.17.1.4
   H2O + Hypoxanthine + NAD+ => H+ + NADH + Xanthine  (cytosol)
   Genes: GFFONJ_02713 and GFFONJ_02714

17. Purine-nucleoside phosphorylase (Xanthosine) (PUNP7), EC 2.4.2.-, 2.4.2.1
   Phosphate + Xanthosine <=> Alpha-D-Ribose 1-phosphate + Xanthine  (cytosol)
   Genes: GFFONJ_00526 or GFFONJ_01345

18. Purine-nucleoside phosphorylase (Adenosine) (PUNP1), EC 2.4.2.1
   Adenosine + Phosphate <=> Adenine + Alpha-D-Ribose 1-phosphate  (cytosol)
   Genes: GFFONJ_00526 or GFFONJ_01345

19. Adenine phosphoribosyltransferase (ADPT), EC 2.4.2.7, 2.4.2.8
   Adenine + 5-Phospho-alpha-D-ribose 1-diphosphate => AMP + Diphosphate  (cytosol)
   Genes: GFFONJ_01506 or GFFONJ_01652 or GFFONJ_02749

20. Purine-nucleoside phosphorylase (Deoxyadenosine) (PUNP2), EC 2.4.2.1
   Deoxyadenosine + Phosphate <=> 2-Deoxy-D-ribose 1-phosphate + Adenine  (cytosol)
   Genes: GFFONJ_00526 or GFFONJ_01345

21. Deoxyuridine phosphorylase (DURIPP), EC 2.4.2.1, 2.4.2.2, 2.4.2.3, 2.4.2.4
   Deoxyuridine + Phosphate <=> 2-Deoxy-D-ribose 1-phosphate + Uracil  (cytosol)
   Genes: GFFONJ_00523 or GFFONJ_00526 or GFFONJ_01345

22. Purine-nucleoside phosphorylase (Deoxyguanosine) (PUNP4), EC 2.4.2.1, 2.4.2.4
   Deoxyguanosine + Phosphate <=> 2-Deoxy-D-ribose 1-phosphate + Guanine  (cytosol)
   Genes: GFFONJ_00526 or GFFONJ_01345

23. Thymidine phosphorylase (TMDPP), EC 2.4.2.2, 2.4.2.4
   Phosphate + Thymidine <=> 2-Deoxy-D-ribose 1-phosphate + Thymine  (cytosol)
   Genes: GFFONJ_00523

24. Guanine deaminase (GUAD), EC 3.5.4.3
   Guanine + H2O + H+ => Ammonium + Xanthine  (cytosol)
   Genes: GFFONJ_00593 or GFFONJ_02434 or GFFONJ_02721

25. Xanthine dehydrogenase (XAND), EC 1.17.1.4
   H2O + NAD+ + Xanthine => H+ + NADH + Urate  (cytosol)
   Genes: GFFONJ_02600 or (GFFONJ_02713 and GFFONJ_02714)

26. Xanthine phosphoribosyltransferase (XPPT), EC 2.4.2.22, 2.4.2.8
   5-Phospho-alpha-D-ribose 1-diphosphate + Xanthine => Diphosphate + Xanthosine 5'-phosphate  (cytosol)
   Genes: GFFONJ_01652 or GFFONJ_03224

27. 5'-nucleotidase (XMP) (NTD10), EC 3.1.3.5
   H2O + Xanthosine 5'-phosphate => Phosphate + Xanthosine  (cytosol)
   Genes: GFFONJ_02871

28. Xanthosine hydrolase (XTSNH), EC 3.2.2.1
   H2O + Xanthosine => D-Ribose + Xanthine  (cytosol)
   Genes: GFFONJ_02913 or GFFONJ_02937 or GFFONJ_04067

29. Guanine phosphoribosyltransferase (GUAPRT), EC 2.4.2.22, 2.4.2.7, 2.4.2.8
   Guanine + 5-Phospho-alpha-D-ribose 1-diphosphate => GMP + Diphosphate  (cytosol)
   Genes: GFFONJ_01652 or GFFONJ_03224

30. Guanylate kinase (GMP:ATP) (GK1), EC 2.7.4.8
   ATP + GMP <=> ADP + GDP  (cytosol)
   Genes: GFFONJ_04117

31. 5'-nucleotidase (GMP) (NTD9), EC 3.1.3.5
   GMP + H2O => Guanosine + Phosphate  (cytosol)
   Genes: GFFONJ_02871

32. Purine-nucleoside phosphorylase (Guanosine) (PUNP3), EC 2.4.2.1, 2.4.2.15
   Guanosine + Phosphate <=> Guanine + Alpha-D-Ribose 1-phosphate  (cytosol)
   Genes: GFFONJ_00526 or GFFONJ_01345

33. Purine-nucleoside phosphorylase (Inosine) (PUNP5), EC 2.4.2.1, 2.4.2.15
   Inosine + Phosphate <=> Hypoxanthine + Alpha-D-Ribose 1-phosphate  (cytosol)
   Genes: GFFONJ_00526 or GFFONJ_01345

34. Hypoxanthine phosphoribosyltransferase (Hypoxanthine) (HXPRT), EC 2.4.2.8
   Hypoxanthine + 5-Phospho-alpha-D-ribose 1-diphosphate => IMP + Diphosphate  (cytosol)
   Genes: GFFONJ_01652 or GFFONJ_03224

35. Dihydrouracil dehydrogenase (NAD) (DURADx), EC 1.3.1.1
   5,6-dihydrouracil + NAD+ <=> H+ + NADH + Uracil  (cytosol)

36. Pyrimidine oxygenase (PYROX)
   H+ + NADH + O2 + Uracil => NAD+ + Ureidoacrylate peracid  (cytosol)
   Genes: GFFONJ_00005 or GFFONJ_01788

37. Peroxyureidoacrylate hydrolase (URACPAH), EC 3.5.1.110
   H2O + Ureidoacrylate peracid => Carbamate + H+ + Peroxyaminoacrylate  (cytosol)
   Genes: GFFONJ_03947

38. Carbamate deaminase (CBMD), EC 3.5.1.110, 4.2.1.104
   Carbamate + 2 H+ => CO2 + Ammonium  (cytosol)
   Genes: none (spontaneous)

39. Peroxyaminoacrylate reductase (POAACR)
   NADH + Peroxyaminoacrylate => 3-Aminoacrylate + H2O + NAD+  (cytosol)
   Genes: GFFONJ_04273

40. 3-aminoacrylate hydrolase (3AMACHYD), EC 3.5.1.-
   3-Aminoacrylate + H2O + H+ => Malonate semialdehyde + Ammonium  (cytosol)
   Genes: GFFONJ_01624 or GFFONJ_01993

41. Uracil phosphoribosyltransferase (UPPRT), EC 2.4.2.9
   5-Phospho-alpha-D-ribose 1-diphosphate + Uracil => Diphosphate + UMP  (cytosol)
   Genes: GFFONJ_00521 or GFFONJ_04069

42. 5'-nucleotidase (UMP) (NTD2), EC 3.1.3.5
   H2O + UMP => Phosphate + Uridine  (cytosol)
   Genes: GFFONJ_02066 or GFFONJ_02197 or GFFONJ_02871

43. UMP kinase (UMPK), EC 2.7.4.14, 2.7.4.22, 2.7.4.4
   ATP + UMP <=> ADP + UDP  (cytosol)
   Genes: GFFONJ_01029 or GFFONJ_03522

44. ATP amine hydrolysis (spontaneous) (ATPHs), EC 3.5.4.17, 3.5.4.18
   ATP + H2O + H+ => ITP + Ammonium  (cytosol)
   Genes: none (spontaneous)

45. Adentylate kinase (ITP) (ADK4)
   AMP + ITP <=> ADP + IDP  (cytosol)
   Genes: GFFONJ_03686

46. Nucleoside-triphosphatase (ITP) (NTP10), EC 3.6.1.5
   H2O + ITP => H+ + IDP + Phosphate  (cytosol)
   Genes: GFFONJ_02294

47. Nucleoside triphosphate pyrophosphorylase (itp) (NTPP9), EC 3.6.1.-, 3.6.1.8, 3.6.1.9
   H2O + ITP => H+ + IMP + Diphosphate  (cytosol)
   Genes: GFFONJ_01113

48. Cytosine deaminase (CSND), EC 3.5.4.1
   Cytosine + H2O + H+ => Ammonium + Uracil  (cytosol)
   Genes: GFFONJ_00276 or GFFONJ_04074

49. Cytidylate kinase (CMP) (CYTK1), EC 2.7.4.14, 2.7.4.25
   ATP + CMP <=> ADP + CDP  (cytosol)
   Genes: GFFONJ_01029

50. Nucleoside-diphosphate kinase (ATP:CDP) (NDPK3), EC 2.7.4.6
   ATP + CDP <=> ADP + CTP  (cytosol)
   Genes: GFFONJ_04101

51. Nucleoside-triphosphatase (CTP) (NTP5), EC 3.6.1.15, 3.6.1.5
   CTP + H2O => CDP + H+ + Phosphate  (cytosol)
   Genes: GFFONJ_01115 or GFFONJ_02294

52. Ribonucleoside-diphosphate reductase (CDP) (RNDR3), EC 1.17.4.1
   CDP + Reduced thioredoxin => DCDP + H2O + Oxidized thioredoxin  (cytosol)
   Genes: GFFONJ_00977 or GFFONJ_01043 or GFFONJ_02119 or (GFFONJ_02117 and GFFONJ_02118)

53. Cytidylate kinase (dCMP) (CYTK2), EC 2.7.4.13, 2.7.4.14, 2.7.4.25
   ATP + DCMP <=> ADP + DCDP  (cytosol)
   Genes: GFFONJ_01029

54. Nucleoside-diphosphate kinase (ATP:dCDP) (NDPK7), EC 2.7.4.6
   ATP + DCDP <=> ADP + DCTP  (cytosol)
   Genes: GFFONJ_04101

55. Nucleoside triphosphate pyrophosphorylase (dctp) (NTPP3), EC 3.6.1.12, 3.6.1.65, 3.6.1.9
   DCTP + H2O => DCMP + H+ + Diphosphate  (cytosol)
   Genes: GFFONJ_01474 or GFFONJ_01717 or GFFONJ_03420

56. 5'-nucleotidase (dCMP) (NTD3), EC 3.1.3.5, 3.1.3.89
   DCMP + H2O => Deoxycytidine + Phosphate  (cytosol)
   Genes: GFFONJ_02871

57. Deoxycytidine deaminase (DCYTD), EC 3.5.4.5
   Deoxycytidine + H2O + H+ => Deoxyuridine + Ammonium  (cytosol)
   Genes: GFFONJ_00527 or GFFONJ_00601

58. Deoxyuridine kinase (ATP:Deoxyuridine) (DURIK1), EC 2.7.1.145, 2.7.1.21
   ATP + Deoxyuridine => ADP + DUMP + H+  (cytosol)
   Genes: GFFONJ_02835

59. 5'-nucleotidase (dUMP) (NTD1), EC 3.1.3.5, 3.1.3.89
   DUMP + H2O => Deoxyuridine + Phosphate  (cytosol)
   Genes: GFFONJ_02066 or GFFONJ_02871

60. Thymidylate synthase (TMDS), EC 2.1.1.45
   DUMP + 5,10-Methylenetetrahydrofolate => 7,8-Dihydrofolate + DTMP  (cytosol)
   Genes: GFFONJ_03045

61. DTMP kinase (DTMPK), EC 2.7.4.12, 2.7.4.13, 2.7.4.9
   ATP + DTMP <=> ADP + DTDP  (cytosol)
   Genes: GFFONJ_03581

62. Nucleoside-diphosphate kinase (ATP:dTDP) (NDPK4), EC 2.7.4.6
   ATP + DTDP <=> ADP + DTTP  (cytosol)
   Genes: GFFONJ_04101

63. Nucleoside triphosphate pyrophosphorylase (dttp) (NTPP7), EC 3.6.1.19, 3.6.1.9
   DTTP + H2O => DTMP + H+ + Diphosphate  (cytosol)
   Genes: GFFONJ_00431 or GFFONJ_03420

64. 5'-nucleotidase (dTMP) (NTD5), EC 3.1.3.35, 3.1.3.5, 3.1.3.89
   DTMP + H2O => Phosphate + Thymidine  (cytosol)
   Genes: GFFONJ_02066 or GFFONJ_02871

65. Thymidine kinase (ATP:thymidine) (TMDK1), EC 2.7.1.145, 2.7.1.21
   ATP + Thymidine => ADP + DTMP + H+  (cytosol)
   Genes: GFFONJ_02835

66. RE2954 (PYK6)
   DTDP + H+ + Phosphoenolpyruvate => DTTP + Pyruvate  (cytosol)

67. Uridylate kinase (dUMP) (URIDK2r), EC 2.7.4.13, 2.7.4.4, 2.7.4.9
   ATP + DUMP <=> ADP + DUDP  (cytosol)
   Genes: GFFONJ_03522

68. Nucleoside-diphosphate kinase (ATP:dUDP) (NDPK6), EC 2.7.4.6
   ATP + DUDP <=> ADP + DUTP  (cytosol)
   Genes: GFFONJ_04101

69. DUTP diphosphatase (DUTPDP), EC 3.6.1.-, 3.6.1.23, 3.6.1.9
   DUTP + H2O => DUMP + H+ + Diphosphate  (cytosol)
   Genes: GFFONJ_00955

70. Ribonucleoside-diphosphate reductase (CDP) (glutaredoxin) (RNDR3b)
   CDP + Glutaredoxin (reduced) => DCDP + Glutaredoxin (oxidized) + H2O  (cytosol)
   Genes: GFFONJ_01507 or GFFONJ_02117 or (GFFONJ_01507 and GFFONJ_02117) or (GFFONJ_02117 and GFFONJ_02118) or (GFFONJ_02117 and GFFONJ_02407) or (GFFONJ_01507 and GFFONJ_02117 and GFFONJ_02118) or (GFFONJ_02117 and GFFONJ_02118 and GFFONJ_02407) or (GFFONJ_02117 and GFFONJ_02118 and GFFONJ_03198)

71. Nucleoside triphosphate pyrophosphorylase (ctp) (NTPP4), EC 3.6.1.65, 3.6.1.8, 3.6.1.9
   CTP + H2O => CMP + H+ + Diphosphate  (cytosol)
   Genes: GFFONJ_01474 or GFFONJ_01717 or GFFONJ_03420

72. Ribonucleoside triphosphate reductase  CTP (RNTR3), EC 1.17.4.2
   CTP + Reduced thioredoxin => DCTP + H2O + Oxidized thioredoxin  (cytosol)
   Genes: GFFONJ_00780

73. Diguanylate cyclase (DGUNC)
   2 GTP => 2 Diphosphate + Cyclic diguanosine monophosphate  (cytosol)
   Genes: GFFONJ_00134 or GFFONJ_01709 or GFFONJ_02162 or GFFONJ_02414 or GFFONJ_02445 or GFFONJ_02727 or GFFONJ_02757 or GFFONJ_02878 or GFFONJ_03185 or GFFONJ_03406 or GFFONJ_03488 or GFFONJ_03573 or GFFONJ_04215

74. GTP amine hydrolysis (spontaneous) (GTPHs)
   GTP + H2O + H+ => Ammonium + XTP  (cytosol)
   Genes: none (spontaneous)

75. Nucleoside triphosphate pyrophosphorylase (xtp) (NTPP11), EC 3.6.1.-, 3.6.1.66
   H2O + XTP => H+ + Diphosphate + Xanthosine 5'-phosphate  (cytosol)
   Genes: GFFONJ_01113

76. Guanylate cyclase (GUACYC), EC 4.6.1.1, 4.6.1.2
   GTP => 3',5'-Cyclic GMP + Diphosphate  (cytosol)
   Genes: GFFONJ_00162 or GFFONJ_01039 or GFFONJ_01710 or GFFONJ_02727 or GFFONJ_03406 or GFFONJ_03988

77. 3',5'-cyclic-nucleotide phosphodiesterase (PDE4), EC 3.1.4.17, 3.1.4.35
   3',5'-Cyclic GMP + H2O => GMP + H+  (cytosol)
   Genes: GFFONJ_00555 or GFFONJ_00719 or GFFONJ_01275 or GFFONJ_01731 or GFFONJ_02085 or GFFONJ_03445

78. Inosine hydrolase (INSH), EC 3.2.2.1, 3.2.2.2, 3.2.2.8
   H2O + Inosine => Hypoxanthine + D-Ribose  (cytosol)
   Genes: GFFONJ_02913 or GFFONJ_02937 or GFFONJ_04067

79. Linear diguanylate phosphodiesterase (LDGUNPD)
   5-Phosphoguanylyl(3->5)guanosine + H2O => 2 GMP + H+  (cytosol)

80. Nucleoside-diphosphate kinase (ATP:GDP) (NDPK1), EC 2.7.4.6
   ATP + GDP <=> ADP + GTP  (cytosol)
   Genes: GFFONJ_04101

81. Nucleoside-diphosphate kinase (ATP:UDP) (NDPK2), EC 2.7.4.6
   ATP + UDP <=> ADP + UTP  (cytosol)
   Genes: GFFONJ_04101

82. Nucleoside triphosphate pyrophosphorylase (utp) (NTPP8), EC 3.6.1.8, 3.6.1.9
   H2O + UTP => H+ + Diphosphate + UMP  (cytosol)
   Genes: GFFONJ_00431 or GFFONJ_03420

83. Ribonucleoside triphosphate reductase  UTP (RNTR4), EC 1.17.4.2
   Reduced thioredoxin + UTP => DUTP + H2O + Oxidized thioredoxin  (cytosol)
   Genes: GFFONJ_00780

84. Nicotinate-nucleotide adenylyltransferase (NNATr), EC 2.7.7.1, 2.7.7.18
   ATP + H+ + Nicotinate D-ribonucleotide <=> Deamino-NAD+ + Diphosphate  (cytosol)
   Genes: GFFONJ_01237

85. 5'-nucleotidase (CMP) (NTD4), EC 3.1.3.5, 3.1.3.91
   CMP + H2O => Cytidine + Phosphate  (cytosol)
   Genes: GFFONJ_02197 or GFFONJ_02871 or GFFONJ_03296

86. Cytidine deaminase (CYTD), EC 3.5.4.5
   Cytidine + H2O + H+ => Ammonium + Uridine  (cytosol)
   Genes: GFFONJ_00527 or GFFONJ_00601

87. 5'-nucleotidase (AMP) (NTD7), EC 3.1.3.5
   AMP + H2O => Adenosine + Phosphate  (cytosol)
   Genes: GFFONJ_02871 or GFFONJ_03296

88. Adenosine kinase (ADNK1), EC 2.7.1.20, 2.7.1.74
   Adenosine + ATP => ADP + AMP + H+  (cytosol)
   Genes: GFFONJ_01129 or GFFONJ_03686

89. Nucleoside-triphosphatase (GTP) (NTP3), EC 3.6.1.15, 3.6.1.5, 3.6.5.1, 3.6.5.2, 3.6.5.3, 3.6.5.4, 3.6.5.5, 3.6.5.6
   GTP + H2O => GDP + H+ + Phosphate  (cytosol)
   Genes: GFFONJ_01072 or GFFONJ_02294 or GFFONJ_03421 or GFFONJ_03710 or (GFFONJ_00904 and GFFONJ_01113 and GFFONJ_03106 and GFFONJ_03709)

90. Nucleoside triphosphate pyrophosphorylase (gtp) (NTPP2), EC 3.6.1.-, 3.6.1.8, 3.6.1.9
   GTP + H2O => GMP + H+ + Diphosphate  (cytosol)
   Genes: GFFONJ_01474 or GFFONJ_03420

91. Nucleoside triphosphate pyrophosphorylase (atp) (NTPP6), EC 3.6.1.8, 3.6.1.9
   ATP + H2O => AMP + H+ + Diphosphate  (cytosol)
   Genes: GFFONJ_03420

92. Nucleoside triphosphate tripolyhydrolase (NTPTP2)
   GTP + H2O => Guanosine + Inorganic triphosphate  (cytosol)
   Genes: GFFONJ_03218

93. Ribonucleoside-diphosphate reductase (ADP) (RNDR1), EC 1.17.4.1
   ADP + Reduced thioredoxin => DADP + H2O + Oxidized thioredoxin  (cytosol)
   Genes: GFFONJ_00977 or GFFONJ_01043 or GFFONJ_02119 or (GFFONJ_02117 and GFFONJ_02118)

94. Deoxyadenylate kinase (DADK), EC 2.7.4.11, 2.7.4.13, 2.7.4.3
   ATP + DAMP <=> ADP + DADP  (cytosol)
   Genes: GFFONJ_03686

95. Nucleoside-diphosphate kinase (ATP:dADP) (NDPK8), EC 2.7.4.6
   ATP + DADP <=> ADP + DATP  (cytosol)
   Genes: GFFONJ_04101

96. DATP amine hydrolysis (spontaneous) (DATPHs)
   DATP + H2O + H+ => DITP(4-) + Ammonium  (cytosol)
   Genes: none (spontaneous)

97. Nucleoside triphosphate pyrophosphorylase (ditp) (NTPP10), EC 3.6.1.-, 3.6.1.66
   DITP(4-) + H2O => DIMP C10H12N4O7P + H+ + Diphosphate  (cytosol)
   Genes: GFFONJ_01113

98. 5'-nucleotidase (dIMP) (NTD12)
   DIMP C10H12N4O7P + H2O => Deoxyinosine + Phosphate  (cytosol)

99. Nucleoside triphosphate pyrophosphorylase (datp) (NTPP5), EC 3.6.1.19, 3.6.1.9
   DATP + H2O => DAMP + H+ + Diphosphate  (cytosol)
   Genes: GFFONJ_03420

100. 5'-nucleotidase (dAMP) (NTD6), EC 3.1.3.5, 3.1.3.89
   DAMP + H2O => Deoxyadenosine + Phosphate  (cytosol)
   Genes: GFFONJ_02871

101. Ribonucleoside-diphosphate reductase (ADP) (glutaredoxin) (RNDR1b)
   ADP + Glutaredoxin (reduced) => DADP + Glutaredoxin (oxidized) + H2O  (cytosol)
   Genes: GFFONJ_01507 or GFFONJ_02117 or (GFFONJ_01507 and GFFONJ_02117) or (GFFONJ_02117 and GFFONJ_02118) or (GFFONJ_02117 and GFFONJ_02407) or (GFFONJ_01507 and GFFONJ_02117 and GFFONJ_02118) or (GFFONJ_02117 and GFFONJ_02118 and GFFONJ_02407) or (GFFONJ_02117 and GFFONJ_02118 and GFFONJ_03198)

102. Ribonucleoside-diphosphate reductase (GDP) (RNDR2), EC 1.17.4.1
   GDP + Reduced thioredoxin => DGDP + H2O + Oxidized thioredoxin  (cytosol)
   Genes: GFFONJ_00977 or GFFONJ_01043 or GFFONJ_02119 or (GFFONJ_02117 and GFFONJ_02118)

103. Deoxyguanylate kinase (dGMP:ATP) (DGK1), EC 2.7.4.12, 2.7.4.13, 2.7.4.8
   ATP + DGMP <=> ADP + DGDP  (cytosol)
   Genes: GFFONJ_04117

104. Nucleoside-diphosphate kinase (ATP:dGDP) (NDPK5), EC 2.7.4.6
   ATP + DGDP <=> ADP + DGTP  (cytosol)
   Genes: GFFONJ_04101

105. Nucleoside triphosphate pyrophosphorylase (dgtp) (NTPP1), EC 3.6.1.-, 3.6.1.19, 3.6.1.9
   DGTP + H2O => DGMP + H+ + Diphosphate  (cytosol)
   Genes: GFFONJ_01474 or GFFONJ_03420

106. 5'-nucleotidase (dGMP) (NTD8), EC 3.1.3.5, 3.1.3.89
   DGMP + H2O => Deoxyguanosine + Phosphate  (cytosol)
   Genes: GFFONJ_02871

107. Nucleoside triphosphate tripolyhydrolase (NTPTP1), EC 3.1.5.1
   DGTP + H2O => Deoxyguanosine + Inorganic triphosphate  (cytosol)
   Genes: GFFONJ_03218 or GFFONJ_03287

108. Ribonucleoside-diphosphate reductase (GDP) (glutaredoxin) (RNDR2b)
   GDP + Glutaredoxin (reduced) => DGDP + Glutaredoxin (oxidized) + H2O  (cytosol)
   Genes: GFFONJ_01507 or GFFONJ_02117 or (GFFONJ_01507 and GFFONJ_02117) or (GFFONJ_02117 and GFFONJ_02118) or (GFFONJ_02117 and GFFONJ_02407) or (GFFONJ_01507 and GFFONJ_02117 and GFFONJ_02118) or (GFFONJ_02117 and GFFONJ_02118 and GFFONJ_02407) or (GFFONJ_02117 and GFFONJ_02118 and GFFONJ_03198)

109. Ribonucleoside-diphosphate reductase (UDP) (RNDR4), EC 1.17.4.1
   Reduced thioredoxin + UDP => DUDP + H2O + Oxidized thioredoxin  (cytosol)
   Genes: GFFONJ_00977 or GFFONJ_01043 or GFFONJ_02119 or (GFFONJ_02117 and GFFONJ_02118)

110. Ribonucleoside-diphosphate reductase (UDP) (glutaredoxin) (RNDR4b)
   Glutaredoxin (reduced) + UDP => DUDP + Glutaredoxin (oxidized) + H2O  (cytosol)
   Genes: GFFONJ_01507 or GFFONJ_02117 or (GFFONJ_01507 and GFFONJ_02117) or (GFFONJ_02117 and GFFONJ_02118) or (GFFONJ_02117 and GFFONJ_02407) or (GFFONJ_01507 and GFFONJ_02117 and GFFONJ_02118) or (GFFONJ_02117 and GFFONJ_02118 and GFFONJ_02407) or (GFFONJ_02117 and GFFONJ_02118 and GFFONJ_03198)

111. Ribonucleoside triphosphate reductase  ATP (RNTR1), EC 1.17.4.2
   ATP + Reduced thioredoxin => DATP + H2O + Oxidized thioredoxin  (cytosol)
   Genes: GFFONJ_00780

112. Ribonucleoside triphosphate reductase  GTP (RNTR2), EC 1.17.4.2
   GTP + Reduced thioredoxin => DGTP + H2O + Oxidized thioredoxin  (cytosol)
   Genes: GFFONJ_00780